AGORA2 Salmonella enterica subsp enterica serovar Paratyphi A str GXS2268: Starch and sucrose metabolism
Organism: Salmonella enterica subsp enterica serovar Paratyphi A str GXS2268
19 reactions and 12 genes.

- Maltose + maltotriose -> D-glucose + Maltotetraose in the cytosol. Amylomaltase (maltotriose) (EC 2.4.1.25), encoded by GXSPA_RS22110.
- H2O + alpha-Methyl-D-glucoside <-> D-glucose + methanol in the cytosol. beta-glucosidase (methyl-alpha-D-glucoside) (EC 3.2.1.21), encoded by GXSPA_RS23210.
- H2O + beta-Methylglucoside <-> D-glucose + methanol in the cytosol. beta-glucosidase (EC 3.2.1.21), encoded by GXSPA_RS23210.
- Maltose + Maltotetraose -> D-glucose + maltopentaose in the cytosol. Amylomaltase (maltotetraose) (EC 2.4.1.25), encoded by GXSPA_RS22110.
- Maltose + maltopentaose -> D-glucose + Maltohexaose in the cytosol. Amylomaltase (maltopentaose) (EC 2.4.1.25), encoded by GXSPA_RS22110.
- Maltose + Maltohexaose -> D-glucose + maltoheptaose in the cytosol. Amylomaltase (maltohexaose) (EC 2.4.1.25), encoded by GXSPA_RS22110.
- maltoheptaose + phosphate <-> D-Glucose 1-phosphate + Maltohexaose in the cytosol. Maltodextrin phosphorylase (maltoheptaose) (EC 2.4.1.1), encoded by GXSPA_RS22115.
- maltopentaose + phosphate <-> D-Glucose 1-phosphate + Maltotetraose in the cytosol. Maltodextrin phosphorylase (maltopentaose) (EC 2.4.1.1), encoded by GXSPA_RS22115.
- Maltohexaose + phosphate <-> D-Glucose 1-phosphate + maltopentaose in the cytosol. Maltodextrin phosphorylase (maltohexaose) (EC 2.4.1.1), encoded by GXSPA_RS22115.
- cellobiose + H2O -> 2 D-glucose in the cytosol. 1,4-beta-D-Glucan glucohydrolase (EC 3.2.1.21), encoded by GXSPA_RS23210.
- ADP alpha-D-glucoside(2-) -> ADP + Glycogen + H+ in the cytosol. glycogen synthase (ADPGlc) (EC 2.4.1.21), encoded by GXSPA_RS22150.
- Glycogen + phosphate -> D-Glucose 1-phosphate in the cytosol. glycogen phosphorylase, encoded by GXSPA_RS22115 or GXSPA_RS22145.
- H2O + Maltose -> 2 D-glucose in the cytosol. Alpha-Glucosidase (EC 3.2.1.20), encoded by GXSPA_RS17270.
- H2O + Maltose 6-phosphate -> D-Glucose 6-phosphate + D-glucose in the cytosol. maltose-6-phosphate hydrolase (EC 3.2.1.122), no gene assigned.
- D-Glucose 6-phosphate + UDPglucose -> H+ + alpha,alpha-Trehalose 6-phosphate + UDP in the cytosol. alpha,alpha-trehalose-phosphate synthase (UDP-forming) (EC 2.4.1.15), encoded by GXSPA_RS11060.
- H2O + alpha,alpha-Trehalose 6-phosphate -> phosphate + Trehalose in the cytosol. trehalose-phosphatase (EC 3.1.3.12), encoded by GXSPA_RS11055.
- H2O + Trehalose -> 2 D-glucose in the cytosol. Alpha, Alpha-Trehalase (EC 3.2.1.28), encoded by GXSPA_RS11695 or GXSPA_RS22475.
- Acetyl-CoA + Maltose <-> Acetyl-maltose + CoA in the cytosol. maltose O-acetyltransferase (EC 2.3.1.79), encoded by GXSPA_RS16925.
- H2O + UDPglucose -> D-Glucose 1-phosphate + 2 H+ + UMP in the cytosol. UDPglucose Pyrophosphohydrolase (EC 3.6.1.45, 3.6.1.8, 3.6.1.9), encoded by GXSPA_RS16815.